PlantCoreMetabolism v1.3.0 (Toepfer-Lab/Metabolic_Plasticity_C4): gluconeogenesis
Organism: an organism or community that the file does not name
23 reactions.

1. F16ALDOLASE-RXN:Fructose-bisphosphate aldolase, EC 4.1.2.13
   FRUCTOSE-16-DIPHOSPHATE <=> Glyceraldehyde3-phosphate + DIHYDROXY-ACETONE-PHOSPHATE  (plastid)

2. GAPOXNPHOSPHN-RXN:Glyceraldehyde 3-phosphate dehydrogenase (phosphorylating), EC 1.2.1.12
   Glyceraldehyde3-phosphate + Pi + NAD <=> H+ + NADH + 1,3-Bisphospho-D-glycerate  (plastid)

3. PHOSGLYPHOS-RXN:Phosphoglycerate kinase, EC 2.7.2.3
   0.1 H+ + 3-Phosphoglycerate + ATP <=> 1,3-Bisphospho-D-glycerate + ADP  (plastid)

4. F16ALDOLASE-RXN:Fructose-bisphosphate aldolase, EC 4.1.2.13
   FRUCTOSE-16-DIPHOSPHATE <=> DIHYDROXY-ACETONE-PHOSPHATE + Glyceraldehyde3-phosphate  (cytoplasm)

5. GAPOXNPHOSPHN-RXN:Glyceraldehyde 3-phosphate dehydrogenase (phosphorylating), EC 1.2.1.12
   Glyceraldehyde3-phosphate + NAD + Pi <=> 1.3 H+ + NADH + 1,3-Bisphospho-D-glycerate  (cytoplasm)

6. PHOSGLYPHOS-RXN:Phosphoglycerate kinase, EC 2.7.2.3
   0.15 H+ + 3-Phosphoglycerate + ATP <=> 1,3-Bisphospho-D-glycerate + ADP  (cytoplasm)

7. 3PGAREARR-RXN:Phosphoglycerate mutase, EC 5.4.2.1
   3-Phosphoglycerate <=> 2-PG  (plastid)

8. 2PGADEHYDRAT-RXN:Phosphopyruvate hydratase, EC 4.2.1.11
   2-PG <=> H2O + PHOSPHO-ENOL-PYRUVATE  (plastid)

9. F16BDEPHOS-RXN:Fructose-bisphosphatase, EC 3.1.3.11
   0.3 H+ + FRUCTOSE-16-DIPHOSPHATE + H2O => FRUCTOSE-6P + Pi  (cytoplasm)

10. PGLUCISOM-RXN:Glucose-6-phosphate isomerase, EC 5.3.1.9
   GLC-6-P <=> FRUCTOSE-6P  (cytoplasm)

11. F16BDEPHOS-RXN:Fructose-bisphosphatase, EC 3.1.3.11
   FRUCTOSE-16-DIPHOSPHATE + H2O => Pi + FRUCTOSE-6P  (plastid)

12. PGLUCISOM-RXN:Glucose-6-phosphate isomerase, EC 5.3.1.9
   GLC-6-P <=> FRUCTOSE-6P  (plastid)

13. 3PGAREARR-RXN:Phosphoglycerate mutase, EC 5.4.2.1
   3-Phosphoglycerate <=> 2-PG  (cytoplasm)

14. 2PGADEHYDRAT-RXN:Phosphopyruvate hydratase, EC 4.2.1.11
   2-PG <=> H2O + PHOSPHO-ENOL-PYRUVATE  (cytoplasm)

15. PEPCARBOX-RXN:Phosphoenolpyruvate carboxylase, EC 4.1.1.31
   H2CO3 + 0.3 H+ + PHOSPHO-ENOL-PYRUVATE => OXALACETIC_ACID + Pi  (cytoplasm)

16. PEPCARBOXYKIN-RXN:Phosphoenolpyruvate carboxykinase (ATP), EC 4.1.1.49
   0.15 H+ + OXALACETIC_ACID + ATP => PHOSPHO-ENOL-PYRUVATE + CARBON-DIOXIDE + ADP  (cytoplasm)

17. MALATE-DEH-RXN:Malate dehydrogenase, EC 1.1.1.37
   L-Malate + NAD <=> H+ + NADH + OXALACETIC_ACID  (cytoplasm)

18. MALIC-NADP-RXN:Malate dehydrogenase (oxaloacetate decarboxylating) (NADP+), EC 1.1.1.40
   L-Malate + NADP => Pyruvate + CARBON-DIOXIDE + NADPH  (plastid)

19. MALIC-NADP-RXN:Malate dehydrogenase (oxaloacetate decarboxylating) (NADP+), EC 1.1.1.40
   L-Malate + NADP => NADPH + CARBON-DIOXIDE + Pyruvate  (cytoplasm)

20. MALATE-DEH-RXN:Malate dehydrogenase, EC 1.1.1.37
   L-Malate + NAD <=> H+ + NADH + OXALACETIC_ACID  (plastid)

21. MALATE-DEH-RXN:Malate dehydrogenase, EC 1.1.1.37
   L-Malate + NAD <=> OXALACETIC_ACID + H+ + NADH  (mitochondrion)

22. MALATE-DEH-RXN:Malate dehydrogenase, EC 1.1.1.37
   L-Malate + NAD <=> H+ + NADH + OXALACETIC_ACID  (peroxisome)

23. MALIC-NAD-RXN:Malate dehydrogenase (oxaloacetate decarboxylating), EC 1.1.1.38
   L-Malate + NAD => CARBON-DIOXIDE + Pyruvate + NADH  (mitochondrion)